One subsystem of Path2Models BMID000000142266, a genome-scale metabolic model of Halothece sp. (strain PCC 7418): 2 reactions and 2 genes.
The model assigns no subsystems; reactions are grouped by the KEGG pathway of their KEGG reaction, so a group may be only a fragment of its pathway. Arrows are two-way because the pipeline did not curate directions.

- D-xylulose 5-phosphate(2-) <=> D-ribulose 5-phosphate(2-) in the intracellular. D-Ribulose-5-phosphate 3-epimerase (EC 5.1.3.1), encoded by PCC7418_1494.
- H2O + UDP-D-glucose(2-) + 2 NAD(+) <=> 3 H(+) + 2 NADH(2-) + UDP-alpha-D-glucuronate(3-) in the intracellular. UDP-glucose:NAD+ 6-oxidoreductase (EC 1.1.1.22), encoded by PCC7418_1923.

Subsystem: Pentose and glucuronate interconversions